A KEGG organism pathway
Organism: Campylobacter jejuni subsp. jejuni 00-6200 (Prokaryotes > Bacteria > Campylobacterota > Campylobacter)
Projected from a reference pathway through KEGG orthologs, so not all of it need apply to this organism.

## Reaction sequence 1 (genes listed for only part of it)
Step 1: Pyruvate => (R)-2-Methylmalate. Reaction R07399. No gene is listed for this step.
Step 2: (R)-2-Methylmalate <=> 2-Methylmaleate. (R)-2-Methylmalate <=> 2-Methylmaleate + H2O (R03896, EC 4.2.1.35). Catalysed by 3-isopropylmalate/(R)-2-methylmalate dehydratase large subunit: PJ18_08725; 3-isopropylmalate/(R)-2-methylmalate dehydratase small subunit: leuD (PJ18_08720).
Step 3: 2-Methylmaleate <=> D-erythro-3-Methylmalate. 2-Methylmaleate + H2O <=> D-erythro-3-Methylmalate (R03898, EC 4.2.1.35). Catalysed by 3-isopropylmalate/(R)-2-methylmalate dehydratase large subunit: PJ18_08725; 3-isopropylmalate/(R)-2-methylmalate dehydratase small subunit: leuD.
Step 4: D-erythro-3-Methylmalate <=> 2-Oxobutanoate. 2-Oxobutanoate + CO2 + NADH + H+ <=> D-erythro-3-Methylmalate + NAD+ (R00994, EC 1.1.1.85). Catalysed by 3-isopropylmalate dehydrogenase: PJ18_08730.

## Further reactions
- Pyruvate => (S)-2-Acetolactate. (S)-2-Acetolactate + CO2 <=> 2 Pyruvate (R00226, EC 2.2.1.6). Catalysed by acetolactate synthase I/II/III large subunit: PJ18_02870; acetolactate synthase I/III small subunit: PJ18_02875.
- Itaconate <=> Itaconyl-CoA. ATP + Itaconate + CoA <=> ADP + Orthophosphate + Itaconyl-CoA (R02404, EC 6.2.1.5). Catalysed by succinyl-CoA synthetase alpha subunit: PJ18_02655; succinyl-CoA synthetase beta subunit: sucC (PJ18_02650).

The pathway described above: C5-Branched dibasic acid metabolism - Campylobacter jejuni subsp. jejuni 00-6200
KEGG pathway cjw00660
Class: Metabolism > Carbohydrate metabolism
